Glycolysis / Gluconeogenesis in Carnobacterium maltaromaticum
Subsystem of Carnobacterium_maltaromaticum_S39_bc39_testmultiplegenomes (TheMEMOLab/SalmonMicrobialGenomeAtlas_SMGA), a genome-scale metabolic model of Carnobacterium maltaromaticum. It holds 16 reactions and 66 genes.
The model file names no subsystems; reactions are grouped by the subsystem or pathway that their identifiers have in BiGG, VMH, KEGG or MetaCyc, so a group may be only a fragment of its pathway.

- D-Glycerate 2-phosphate <-> H2O + Phosphoenolpyruvate in the cytosol. 2 phospho D glycerate hydro lyase phosphoenolpyruvate forming (EC 4.2.1.11), encoded by Carnobacterium_maltaromaticum_S39_bc39__testmultiplegenomes.RAST.CDS.3546 or Carnobacterium_maltaromaticum_S39_bc39__testmultiplegenomes.RAST.CDS.3547.
- ADP + H+ + Phosphoenolpyruvate -> ATP + Pyruvate in the cytosol. ATP pyruvate 2 O phosphotransferase (EC 2.7.1.40), encoded by Carnobacterium_maltaromaticum_S39_bc39__testmultiplegenomes.RAST.CDS.2227.
- H+ + Thiamine diphosphate + Pyruvate -> Hydroxy ethyl Thiamin diphosphate + CO2 in the cytosol. pyruvate thiamin diphosphate acetaldehydetransferase decarboxylating (EC 1.2.4.1, 2.2.1.6, 4.1.1.1), encoded by (Carnobacterium_maltaromaticum_S39_bc39__testmultiplegenomes.RAST.CDS.1762 or Carnobacterium_maltaromaticum_S39_bc39__testmultiplegenomes.RAST.CDS.1765 or Carnobacterium_maltaromaticum_S39_bc39__testmultiplegenomes.RAST.CDS.1763 or Carnobacterium_maltaromaticum_S39_bc39__testmultiplegenomes.RAST.CDS.1764) or (Carnobacterium_maltaromaticum_S39_bc39__testmultiplegenomes.RAST.CDS.147 and (Carnobacterium_maltaromaticum_S39_bc39__testmultiplegenomes.RAST.CDS.149 or Carnobacterium_maltaromaticum_S39_bc39__testmultiplegenomes.RAST.CDS.148)) or Carnobacterium_maltaromaticum_S39_bc39__testmultiplegenomes.RAST.CDS.821 or ((Carnobacterium_maltaromaticum_S39_bc39__testmultiplegenomes.RAST.CDS.2002 or Carnobacterium_maltaromaticum_S39_bc39__testmultiplegenomes.RAST.CDS.2003 or Carnobacterium_maltaromaticum_S39_bc39__testmultiplegenomes.RAST.CDS.2004) and Carnobacterium_maltaromaticum_S39_bc39__testmultiplegenomes.RAST.CDS.2005).
- Hydroxy ethyl Thiamin diphosphate -> Thiamine diphosphate + Acetaldehyde in the cytosol. R00755 (EC 4.1.1.1), encoded by Carnobacterium_maltaromaticum_S39_bc39__testmultiplegenomes.RAST.CDS.821.
- NAD+ + Ethanol <-> H+ + NADH + Acetaldehyde in the cytosol. ethanol NAD plus oxidoreductase (EC 1.1.1.1, 1.1.1.71), encoded by Carnobacterium_maltaromaticum_S39_bc39__testmultiplegenomes.RAST.CDS.2914 or Carnobacterium_maltaromaticum_S39_bc39__testmultiplegenomes.RAST.CDS.2911 or Carnobacterium_maltaromaticum_S39_bc39__testmultiplegenomes.RAST.CDS.2910 or Carnobacterium_maltaromaticum_S39_bc39__testmultiplegenomes.RAST.CDS.2913 or Carnobacterium_maltaromaticum_S39_bc39__testmultiplegenomes.RAST.CDS.2912 or Carnobacterium_maltaromaticum_S39_bc39__testmultiplegenomes.RAST.CDS.2206.
- Hydroxy ethyl Thiamin diphosphate + Lipoamide -> Thiamine diphosphate + S-Acetyldihydrolipoamide in the cytosol. R03270 (EC 1.2.4.1), encoded by (Carnobacterium_maltaromaticum_S39_bc39__testmultiplegenomes.RAST.CDS.2003 or Carnobacterium_maltaromaticum_S39_bc39__testmultiplegenomes.RAST.CDS.2004 or Carnobacterium_maltaromaticum_S39_bc39__testmultiplegenomes.RAST.CDS.2002) and Carnobacterium_maltaromaticum_S39_bc39__testmultiplegenomes.RAST.CDS.2005.
- CoA + S-Acetyldihydrolipoamide -> Acetyl-CoA + Dihydrolipoamide in the cytosol. acetyl CoA enzyme N6 dihydrolipoyllysine S acetyltransferase (EC 2.3.1.12), encoded by Carnobacterium_maltaromaticum_S39_bc39__testmultiplegenomes.RAST.CDS.2008 or Carnobacterium_maltaromaticum_S39_bc39__testmultiplegenomes.RAST.CDS.2006 or Carnobacterium_maltaromaticum_S39_bc39__testmultiplegenomes.RAST.CDS.2007 or Carnobacterium_maltaromaticum_S39_bc39__testmultiplegenomes.RAST.CDS.2009.
- NAD+ + L-Lactate <-> H+ + Pyruvate + NADH in the cytosol. S Lactate NAD plus oxidoreductase (EC 1.1.1.27), encoded by Carnobacterium_maltaromaticum_S39_bc39__testmultiplegenomes.RAST.CDS.2013 or Carnobacterium_maltaromaticum_S39_bc39__testmultiplegenomes.RAST.CDS.968 or Carnobacterium_maltaromaticum_S39_bc39__testmultiplegenomes.RAST.CDS.2012 or Carnobacterium_maltaromaticum_S39_bc39__testmultiplegenomes.RAST.CDS.1193 or Carnobacterium_maltaromaticum_S39_bc39__testmultiplegenomes.RAST.CDS.793 or Carnobacterium_maltaromaticum_S39_bc39__testmultiplegenomes.RAST.CDS.1192.
- Glyceraldehyde 3-phosphate <-> Dihydroxyacetone phosphate in the cytosol. D glyceraldehyde 3 phosphate aldose ketose isomerase (EC 5.3.1.1), encoded by Carnobacterium_maltaromaticum_S39_bc39__testmultiplegenomes.RAST.CDS.3549.
- Phosphate + NAD+ + Glyceraldehyde 3-phosphate <-> H+ + NADH + 3-Phospho-D-glyceroyl phosphate in the cytosol. D glyceraldehyde 3 phosphate NAD plus oxidoreductase phosphorylating (EC 1.2.1.12, 1.2.1.59), encoded by Carnobacterium_maltaromaticum_S39_bc39__testmultiplegenomes.RAST.CDS.3552.
- ATP + 3-Phospho-D-glycerate <-> ADP + 3-Phospho-D-glyceroyl phosphate in the cytosol. ATP 3 phospho D glycerate 1 phosphotransferase (EC 2.7.2.3), encoded by Carnobacterium_maltaromaticum_S39_bc39__testmultiplegenomes.RAST.CDS.3550 or Carnobacterium_maltaromaticum_S39_bc39__testmultiplegenomes.RAST.CDS.3551.
- D-Glycerate 2-phosphate <-> 3-Phospho-D-glycerate in the cytosol. 2 Phospho D glycerate 2 3 phosphomutase (EC 5.4.2.1, 5.4.2.11, 5.4.2.12), encoded by (Carnobacterium_maltaromaticum_S39_bc39__testmultiplegenomes.RAST.CDS.3986 or Carnobacterium_maltaromaticum_S39_bc39__testmultiplegenomes.RAST.CDS.4060) or Carnobacterium_maltaromaticum_S39_bc39__testmultiplegenomes.RAST.CDS.3548.
- D-Glucose <-> glc_bD in the cytosol. D glucose 1 epimerase (EC 5.1.3.3), encoded by Carnobacterium_maltaromaticum_S39_bc39__testmultiplegenomes.RAST.CDS.1052.
- H2O + Arbutin 6-phosphate -> Beta D glucose 6 phosphate + Hydroquinone in the cytosol. Arbutin 6 phosphate glucohydrolase (EC 3.2.1.86), encoded by Carnobacterium_maltaromaticum_S39_bc39__testmultiplegenomes.RAST.CDS.501 or Carnobacterium_maltaromaticum_S39_bc39__testmultiplegenomes.RAST.CDS.4132 or Carnobacterium_maltaromaticum_S39_bc39__testmultiplegenomes.RAST.CDS.1322 or Carnobacterium_maltaromaticum_S39_bc39__testmultiplegenomes.RAST.CDS.369 or Carnobacterium_maltaromaticum_S39_bc39__testmultiplegenomes.RAST.CDS.4732 or Carnobacterium_maltaromaticum_S39_bc39__testmultiplegenomes.RAST.CDS.966 or Carnobacterium_maltaromaticum_S39_bc39__testmultiplegenomes.RAST.CDS.3131 or Carnobacterium_maltaromaticum_S39_bc39__testmultiplegenomes.RAST.CDS.4733 or Carnobacterium_maltaromaticum_S39_bc39__testmultiplegenomes.RAST.CDS.3337 or Carnobacterium_maltaromaticum_S39_bc39__testmultiplegenomes.RAST.CDS.457 or Carnobacterium_maltaromaticum_S39_bc39__testmultiplegenomes.RAST.CDS.1389 or Carnobacterium_maltaromaticum_S39_bc39__testmultiplegenomes.RAST.CDS.1130 or Carnobacterium_maltaromaticum_S39_bc39__testmultiplegenomes.RAST.CDS.1460 or Carnobacterium_maltaromaticum_S39_bc39__testmultiplegenomes.RAST.CDS.18 or Carnobacterium_maltaromaticum_S39_bc39__testmultiplegenomes.RAST.CDS.4131 or Carnobacterium_maltaromaticum_S39_bc39__testmultiplegenomes.RAST.CDS.1461 or Carnobacterium_maltaromaticum_S39_bc39__testmultiplegenomes.RAST.CDS.967 or Carnobacterium_maltaromaticum_S39_bc39__testmultiplegenomes.RAST.CDS.4478 or Carnobacterium_maltaromaticum_S39_bc39__testmultiplegenomes.RAST.CDS.4306 or Carnobacterium_maltaromaticum_S39_bc39__testmultiplegenomes.RAST.CDS.4171 or Carnobacterium_maltaromaticum_S39_bc39__testmultiplegenomes.RAST.CDS.3338 or Carnobacterium_maltaromaticum_S39_bc39__testmultiplegenomes.RAST.CDS.4479 or Carnobacterium_maltaromaticum_S39_bc39__testmultiplegenomes.RAST.CDS.882 or Carnobacterium_maltaromaticum_S39_bc39__testmultiplegenomes.RAST.CDS.357.
- Beta D glucose 6 phosphate <-> D-Fructose 6-phosphate in the cytosol. beta D Glucose 6 phosphate ketol isomerase (EC 5.3.1.9), encoded by Carnobacterium_maltaromaticum_S39_bc39__testmultiplegenomes.RAST.CDS.1529 or Carnobacterium_maltaromaticum_S39_bc39__testmultiplegenomes.RAST.CDS.1531 or Carnobacterium_maltaromaticum_S39_bc39__testmultiplegenomes.RAST.CDS.1530.
- H2O + salc6p -> Beta D glucose 6 phosphate + 2 Hydroxymethyl phenol in the cytosol. Salicin 6 phosphate glucohydrolase (EC 3.2.1.86), encoded by Carnobacterium_maltaromaticum_S39_bc39__testmultiplegenomes.RAST.CDS.967 or Carnobacterium_maltaromaticum_S39_bc39__testmultiplegenomes.RAST.CDS.1461 or Carnobacterium_maltaromaticum_S39_bc39__testmultiplegenomes.RAST.CDS.4171 or Carnobacterium_maltaromaticum_S39_bc39__testmultiplegenomes.RAST.CDS.4306 or Carnobacterium_maltaromaticum_S39_bc39__testmultiplegenomes.RAST.CDS.4478 or Carnobacterium_maltaromaticum_S39_bc39__testmultiplegenomes.RAST.CDS.1460 or Carnobacterium_maltaromaticum_S39_bc39__testmultiplegenomes.RAST.CDS.4131 or Carnobacterium_maltaromaticum_S39_bc39__testmultiplegenomes.RAST.CDS.18 or Carnobacterium_maltaromaticum_S39_bc39__testmultiplegenomes.RAST.CDS.882 or Carnobacterium_maltaromaticum_S39_bc39__testmultiplegenomes.RAST.CDS.4479 or Carnobacterium_maltaromaticum_S39_bc39__testmultiplegenomes.RAST.CDS.357 or Carnobacterium_maltaromaticum_S39_bc39__testmultiplegenomes.RAST.CDS.3338 or Carnobacterium_maltaromaticum_S39_bc39__testmultiplegenomes.RAST.CDS.4732 or Carnobacterium_maltaromaticum_S39_bc39__testmultiplegenomes.RAST.CDS.369 or Carnobacterium_maltaromaticum_S39_bc39__testmultiplegenomes.RAST.CDS.4733 or Carnobacterium_maltaromaticum_S39_bc39__testmultiplegenomes.RAST.CDS.3131 or Carnobacterium_maltaromaticum_S39_bc39__testmultiplegenomes.RAST.CDS.966 or Carnobacterium_maltaromaticum_S39_bc39__testmultiplegenomes.RAST.CDS.4132 or Carnobacterium_maltaromaticum_S39_bc39__testmultiplegenomes.RAST.CDS.501 or Carnobacterium_maltaromaticum_S39_bc39__testmultiplegenomes.RAST.CDS.1322 or Carnobacterium_maltaromaticum_S39_bc39__testmultiplegenomes.RAST.CDS.1389 or Carnobacterium_maltaromaticum_S39_bc39__testmultiplegenomes.RAST.CDS.457 or Carnobacterium_maltaromaticum_S39_bc39__testmultiplegenomes.RAST.CDS.1130 or Carnobacterium_maltaromaticum_S39_bc39__testmultiplegenomes.RAST.CDS.3337.